# Biosynthesis of secondary metabolites - Salmonella bongori serovar 48:z41:-- (part 1 of 3)
KEGG pathway sbv01110
Organism: Salmonella bongori serovar 48:z41:-- (Prokaryotes > Bacteria > Enterobacteria > Salmonella)
Genes are placed on KEGG's reference pathway by orthology. The organism may not use every step.
Class: Pathway map

[Valine/isoleucine biosynthesis, pyruvate => valine / 2-oxobutanoate => isoleucine (module M00019, complete in this genome)]
1) Pyruvate <=> (S)-2-Acetolactate. (S)-2-Acetolactate + CO2 <=> 2 Pyruvate (R00226, EC 2.2.1.6). Catalysed by acetolactate synthase I/II/III large subunit: N643_00495, N643_16740, N643_17220; acetolactate synthase I/III small subunit: ilvH (N643_00500), N643_16735; acetolactate synthase II small subunit: ilvM (N643_17225).
2) (S)-2-Acetolactate <=> 3-Hydroxy-3-methyl-2-oxobutanoic acid (R05071, EC 1.1.1.86). Catalysed by ketol-acid reductoisomerase: N643_17250.
3) 3-Hydroxy-3-methyl-2-oxobutanoic acid <=> (R)-2,3-Dihydroxy-3-methylbutanoate. (R)-2,3-Dihydroxy-3-methylbutanoate + NADP+ <=> 3-Hydroxy-3-methyl-2-oxobutanoic acid + NADPH + H+ (R04440, EC 1.1.1.86). Catalysed by ketol-acid reductoisomerase: N643_17250.
  Alternative to steps 2-3: (S)-2-Acetolactate => (R)-2,3-Dihydroxy-3-methylbutanoate. (R)-2,3-Dihydroxy-3-methylbutanoate + NADP+ <=> (S)-2-Acetolactate + NADPH + H+ (R04439, EC 1.1.1.86). Catalysed by ketol-acid reductoisomerase: N643_17250.
4) (R)-2,3-Dihydroxy-3-methylbutanoate <=> 3-Methyl-2-oxobutanoic acid. (R)-2,3-Dihydroxy-3-methylbutanoate <=> 3-Methyl-2-oxobutanoic acid + H2O (R04441, EC 4.2.1.9). Catalysed by dihydroxy-acid dehydratase: N643_17235.
5) 3-Methyl-2-oxobutanoic acid <=> L-Valine. L-Valine + 2-Oxoglutarate <=> 3-Methyl-2-oxobutanoic acid + L-Glutamate (R01214, EC 2.6.1.42). Catalysed by branched-chain amino acid aminotransferase: N643_17230.
6) New starting compound: 2-Oxobutanoate <=> (S)-2-Aceto-2-hydroxybutanoate. Pyruvate + 2-Oxobutanoate <=> (S)-2-Aceto-2-hydroxybutanoate + CO2 (R08648, EC 2.2.1.6). Catalysed by acetolactate synthase I/II/III large subunit: N643_00495, N643_16740, N643_17220; acetolactate synthase I/III small subunit: ilvH, N643_16735; acetolactate synthase II small subunit: ilvM.
7) (S)-2-Aceto-2-hydroxybutanoate <=> (R)-3-Hydroxy-3-methyl-2-oxopentanoate (R05069, EC 1.1.1.86). Catalysed by ketol-acid reductoisomerase: N643_17250.
8) (R)-3-Hydroxy-3-methyl-2-oxopentanoate <=> (R)-2,3-Dihydroxy-3-methylpentanoate. (R)-2,3-Dihydroxy-3-methylpentanoate + NADP+ <=> (R)-3-Hydroxy-3-methyl-2-oxopentanoate + NADPH + H+ (R05068, EC 1.1.1.86). Catalysed by ketol-acid reductoisomerase: N643_17250.
9) (R)-2,3-Dihydroxy-3-methylpentanoate <=> (S)-3-Methyl-2-oxopentanoic acid. (R)-2,3-Dihydroxy-3-methylpentanoate <=> (S)-3-Methyl-2-oxopentanoic acid + H2O (R05070, EC 4.2.1.9). Catalysed by dihydroxy-acid dehydratase: N643_17235.
10) (S)-3-Methyl-2-oxopentanoic acid <=> L-Isoleucine. L-Isoleucine + 2-Oxoglutarate <=> (S)-3-Methyl-2-oxopentanoic acid + L-Glutamate (R02199, EC 2.6.1.42). Catalysed by branched-chain amino acid aminotransferase: N643_17230.

[Histidine biosynthesis, PRPP => histidine (module M00026, complete in this genome)]
1) 5-Phospho-alpha-D-ribose 1-diphosphate <=> 1-(5-Phospho-D-ribosyl)-ATP. 1-(5-Phospho-D-ribosyl)-ATP + Diphosphate <=> ATP + 5-Phospho-alpha-D-ribose 1-diphosphate (R01071, EC 2.4.2.17). Catalysed by ATP phosphoribosyltransferase: hisG (N643_09195).
2) 1-(5-Phospho-D-ribosyl)-ATP <=> Phosphoribosyl-AMP. 1-(5-Phospho-D-ribosyl)-ATP + H2O <=> Phosphoribosyl-AMP + Diphosphate (R04035, EC 3.6.1.31). Catalysed by phosphoribosyl-AMP cyclohydrolase / phosphoribosyl-ATP pyrophosphohydrolase: N643_09230.
3) Phosphoribosyl-AMP <=> 5-(5-Phospho-D-ribosylaminoformimino)-1-(5-phosphoribosyl)-imidazole-4-carboxamide. Phosphoribosyl-AMP + H2O <=> 5-(5-Phospho-D-ribosylaminoformimino)-1-(5-phosphoribosyl)-imidazole-4-carboxamide (R04037, EC 3.5.4.19). Catalysed by phosphoribosyl-AMP cyclohydrolase / phosphoribosyl-ATP pyrophosphohydrolase: N643_09230.
4) 5-(5-Phospho-D-ribosylaminoformimino)-1-(5-phosphoribosyl)-imidazole-4-carboxamide <=> N-(5'-Phospho-D-1'-ribulosylformimino)-5-amino-1-(5''-phospho-D-ribosyl)-4-imidazolecarboxamide (R04640, EC 5.3.1.16). Catalysed by phosphoribosylformimino-5-aminoimidazole carboxamide ribotide isomerase: N643_09220.
5) N-(5'-Phospho-D-1'-ribulosylformimino)-5-amino-1-(5''-phospho-D-ribosyl)-4-imidazolecarboxamide <=> D-erythro-1-(Imidazol-4-yl)glycerol 3-phosphate. N-(5'-Phospho-D-1'-ribulosylformimino)-5-amino-1-(5''-phospho-D-ribosyl)-4-imidazolecarboxamide + L-Glutamine <=> D-erythro-1-(Imidazol-4-yl)glycerol 3-phosphate + 1-(5'-Phosphoribosyl)-5-amino-4-imidazolecarboxamide + L-Glutamate (R04558, EC 4.3.2.10). Catalysed by imidazole glycerol-phosphate synthase subunit HisF: N643_09225, N643_09275; imidazole glycerol-phosphate synthase subunit HisH: hisH (N643_09215), N643_09280.
6) D-erythro-1-(Imidazol-4-yl)glycerol 3-phosphate <=> 3-(Imidazol-4-yl)-2-oxopropyl phosphate. D-erythro-1-(Imidazol-4-yl)glycerol 3-phosphate <=> 3-(Imidazol-4-yl)-2-oxopropyl phosphate + H2O (R03457, EC 4.2.1.19). Catalysed by imidazoleglycerol-phosphate dehydratase / histidinol-phosphatase: N643_09210.
7) 3-(Imidazol-4-yl)-2-oxopropyl phosphate <=> L-Histidinol phosphate. L-Histidinol phosphate + 2-Oxoglutarate <=> 3-(Imidazol-4-yl)-2-oxopropyl phosphate + L-Glutamate (R03243, EC 2.6.1.9). Catalysed by histidinol-phosphate aminotransferase: N643_09205.
8) L-Histidinol phosphate <=> L-Histidinol. L-Histidinol phosphate + H2O <=> L-Histidinol + Orthophosphate (R03013, EC 3.1.3.15). Catalysed by imidazoleglycerol-phosphate dehydratase / histidinol-phosphatase: N643_09210.
9) L-Histidinol <=> L-Histidinal. L-Histidinol + NAD+ <=> L-Histidinal + NADH + H+ (R03012, EC 1.1.1.23). Catalysed by histidinol dehydrogenase: hisD (N643_09200).
10) L-Histidinal <=> L-Histidine. L-Histidinal + H2O + NAD+ <=> L-Histidine + NADH + H+ (R01163, EC 1.1.1.23). Catalysed by histidinol dehydrogenase: hisD.

[Riboflavin biosynthesis, plants and bacteria, GTP => riboflavin/FMN/FAD (module M00125, complete in this genome)]
1) GTP <=> 2,5-Diamino-6-(5-phospho-D-ribosylamino)pyrimidin-4(3H)-one. GTP + 4 H2O <=> Formate + 2,5-Diamino-6-(5-phospho-D-ribosylamino)pyrimidin-4(3H)-one + 2 Orthophosphate (R00425, EC 3.5.4.25). Catalysed by GTP cyclohydrolase II: ribA (N643_07575).
2) 2,5-Diamino-6-(5-phospho-D-ribosylamino)pyrimidin-4(3H)-one <=> 5-Amino-6-(5'-phosphoribosylamino)uracil. 2,5-Diamino-6-(5-phospho-D-ribosylamino)pyrimidin-4(3H)-one + H2O <=> 5-Amino-6-(5'-phosphoribosylamino)uracil + Ammonia (R03459, EC 3.5.4.26). Catalysed by diaminohydroxyphosphoribosylaminopyrimidine deaminase / 5-amino-6-(5-phosphoribosylamino)uracil reductase: ribD (N643_01755).
3) 5-Amino-6-(5'-phosphoribosylamino)uracil <=> 5-Amino-6-(5'-phospho-D-ribitylamino)uracil. 5-Amino-6-(5'-phospho-D-ribitylamino)uracil + NADP+ <=> 5-Amino-6-(5'-phosphoribosylamino)uracil + NADPH + H+ (R03458, EC 1.1.1.193). Catalysed by diaminohydroxyphosphoribosylaminopyrimidine deaminase / 5-amino-6-(5-phosphoribosylamino)uracil reductase: ribD.
4) 5-Amino-6-(5'-phospho-D-ribitylamino)uracil <=> 5-Amino-6-(1-D-ribitylamino)uracil. 5-Amino-6-(5'-phospho-D-ribitylamino)uracil + H2O <=> 5-Amino-6-(1-D-ribitylamino)uracil + Orthophosphate (R07280, EC 3.1.3.104). Catalysed by FMN hydrolase / 5-amino-6-(5-phospho-D-ribitylamino)uracil phosphatase: N643_03775; FMN hydrolase / 5-amino-6-(5-phospho-D-ribitylamino)uracil phosphatase: N643_17435.
5) New starting compound: D-Ribulose 5-phosphate <=> L-3,4-Dihydroxybutan-2-one 4-phosphate. D-Ribulose 5-phosphate <=> L-3,4-Dihydroxybutan-2-one 4-phosphate + Formate (R07281, EC 4.1.99.12). Catalysed by 3,4-dihydroxy 2-butanone 4-phosphate synthase: ribB (N643_13890).
6) 5-Amino-6-(1-D-ribitylamino)uracil + L-3,4-Dihydroxybutan-2-one 4-phosphate <=> 6,7-Dimethyl-8-(D-ribityl)lumazine. 5-Amino-6-(1-D-ribitylamino)uracil + L-3,4-Dihydroxybutan-2-one 4-phosphate <=> 6,7-Dimethyl-8-(D-ribityl)lumazine + 2 H2O + Orthophosphate (R04457, EC 2.5.1.78). Catalysed by 6,7-dimethyl-8-ribityllumazine synthase: ribH (N643_01760).
7) 6,7-Dimethyl-8-(D-ribityl)lumazine <=> Riboflavin. 2 6,7-Dimethyl-8-(D-ribityl)lumazine <=> Riboflavin + 5-Amino-6-(1-D-ribitylamino)uracil (R00066, EC 2.5.1.9). Catalysed by riboflavin synthase: N643_05970.
8) Riboflavin <=> FMN. ATP + Riboflavin <=> ADP + FMN (R00549, EC 2.7.1.26). Catalysed by riboflavin kinase / FMN adenylyltransferase: N643_00205.
9) FMN <=> FAD. ATP + FMN <=> Diphosphate + FAD (R00161, EC 2.7.7.2). Catalysed by riboflavin kinase / FMN adenylyltransferase: N643_00205.

[Ubiquinone biosynthesis, prokaryotes, chorismate (+ polyprenyl-PP) => ubiquinol (module M00117, complete in this genome)]
1) Chorismate <=> 4-Hydroxybenzoate. 4-Hydroxybenzoate + Pyruvate <=> Chorismate (R01302, EC 4.1.3.40). Catalysed by chorismate lyase: ubiC (N643_18570).
2) 4-Hydroxybenzoate + all-trans-Polyprenyl diphosphate <=> 4-Hydroxy-3-polyprenylbenzoate. all-trans-Polyprenyl diphosphate + 4-Hydroxybenzoate <=> 4-Hydroxy-3-polyprenylbenzoate + Diphosphate (R05000, EC 2.5.1.39). Catalysed by 4-hydroxybenzoate polyprenyltransferase: ubiA (N643_18575).
3) 4-Hydroxy-3-polyprenylbenzoate <=> 2-Polyprenylphenol. 2-Polyprenylphenol + CO2 <=> 4-Hydroxy-3-polyprenylbenzoate (R04985, EC 4.1.1.98). Catalysed by 4-hydroxy-3-polyprenylbenzoate decarboxylase: N643_17580; flavin prenyltransferase: N643_10490, N643_12405.
4) 2-Polyprenylphenol <=> 2-Polyprenyl-6-hydroxyphenol. 2-Polyprenylphenol + NADPH + H+ + Oxygen <=> 2-Polyprenyl-6-hydroxyphenol + NADP+ + H2O (R08768, EC 1.14.13.240). Catalysed by 2-polyprenylphenol 6-hydroxylase: N643_12995.
5) 2-Polyprenyl-6-hydroxyphenol <=> 2-Polyprenyl-6-methoxyphenol. 2-Polyprenyl-6-hydroxyphenol + S-Adenosyl-L-methionine <=> 2-Polyprenyl-6-methoxyphenol + S-Adenosyl-L-homocysteine (R08769, EC 2.1.1.222). Catalysed by 2-polyprenyl-6-hydroxyphenyl methylase / 3-demethylubiquinone-9 3-methyltransferase: N643_10120.
6) 2-Polyprenyl-6-methoxyphenol <=> 2-Methoxy-6-all-trans-polyprenyl-1,4-benzoquinol. 2-Polyprenyl-6-methoxyphenol + Oxygen <=> 2-Methoxy-6-all-trans-polyprenyl-1,4-benzoquinol + H2O (R12658, EC 1.14.13.-). Catalysed by 2-octaprenyl-6-methoxyphenol hydroxylase: N643_13000.
7) 2-Methoxy-6-all-trans-polyprenyl-1,4-benzoquinol <=> 5-Methoxy-2-methyl-3-(all-trans-polyprenyl)benzene-1,4-diol. S-Adenosyl-L-methionine + 2-Methoxy-6-all-trans-polyprenyl-1,4-benzoquinol <=> S-Adenosyl-L-homocysteine + 5-Methoxy-2-methyl-3-(all-trans-polyprenyl)benzene-1,4-diol (R09737, EC 2.1.1.201). Catalysed by demethylmenaquinone methyltransferase / 2-methoxy-6-polyprenyl-1,4-benzoquinol methylase: ubiE (N643_17540).
8) 5-Methoxy-2-methyl-3-(all-trans-polyprenyl)benzene-1,4-diol <=> 3-Demethylubiquinol. 5-Methoxy-2-methyl-3-(all-trans-polyprenyl)benzene-1,4-diol + Reduced acceptor + Oxygen <=> 3-Demethylubiquinol + Acceptor + H2O (R12067, EC 1.14.99.60). Catalysed by 3-demethoxyubiquinol 3-hydroxylase: ubiF (N643_02830).
9) 3-Demethylubiquinol <=> Ubiquinol. S-Adenosyl-L-methionine + 3-Demethylubiquinol <=> S-Adenosyl-L-homocysteine + Ubiquinol (R12657, EC 2.1.1.64). Catalysed by 2-polyprenyl-6-hydroxyphenyl methylase / 3-demethylubiquinone-9 3-methyltransferase: N643_10120.

[C5 isoprenoid biosynthesis, non-mevalonate pathway (module M00096, complete in this genome)]
1) D-Glyceraldehyde 3-phosphate + Pyruvate <=> 1-Deoxy-D-xylulose 5-phosphate. Pyruvate + D-Glyceraldehyde 3-phosphate <=> 1-Deoxy-D-xylulose 5-phosphate + CO2 (R05636, EC 2.2.1.7). Catalysed by 1-deoxy-D-xylulose-5-phosphate synthase: N643_01785.
2) 1-Deoxy-D-xylulose 5-phosphate <=> 2-C-Methyl-D-erythritol 4-phosphate. 2-C-Methyl-D-erythritol 4-phosphate + NADP+ <=> 1-Deoxy-D-xylulose 5-phosphate + NADPH + H+ (R05688, EC 1.1.1.267). Catalysed by 1-deoxy-D-xylulose-5-phosphate reductoisomerase: N643_01025.
3) 2-C-Methyl-D-erythritol 4-phosphate <=> 4-(Cytidine 5'-diphospho)-2-C-methyl-D-erythritol. 2-C-Methyl-D-erythritol 4-phosphate + CTP <=> 4-(Cytidine 5'-diphospho)-2-C-methyl-D-erythritol + Diphosphate (R05633, EC 2.7.7.60). Catalysed by 2-C-methyl-D-erythritol 4-phosphate cytidylyltransferase: N643_12450.
4) 4-(Cytidine 5'-diphospho)-2-C-methyl-D-erythritol <=> 2-Phospho-4-(cytidine 5'-diphospho)-2-C-methyl-D-erythritol. 4-(Cytidine 5'-diphospho)-2-C-methyl-D-erythritol + ATP <=> 2-Phospho-4-(cytidine 5'-diphospho)-2-C-methyl-D-erythritol + ADP (R05634, EC 2.7.1.148). Catalysed by 4-diphosphocytidyl-2-C-methyl-D-erythritol kinase: N643_07930.
5) 2-Phospho-4-(cytidine 5'-diphospho)-2-C-methyl-D-erythritol <=> 2-C-Methyl-D-erythritol 2,4-cyclodiphosphate. 2-Phospho-4-(cytidine 5'-diphospho)-2-C-methyl-D-erythritol <=> 2-C-Methyl-D-erythritol 2,4-cyclodiphosphate + CMP (R05637, EC 4.6.1.12). Catalysed by 2-C-methyl-D-erythritol 2,4-cyclodiphosphate synthase: ispF (N643_12445).
6) 2-C-Methyl-D-erythritol 2,4-cyclodiphosphate <=> 1-Hydroxy-2-methyl-2-butenyl 4-diphosphate. 2-C-Methyl-D-erythritol 2,4-cyclodiphosphate + 2 Reduced ferredoxin <=> 1-Hydroxy-2-methyl-2-butenyl 4-diphosphate + H2O + 2 Oxidized ferredoxin (R08689, EC 1.17.7.1). Catalysed by (E)-4-hydroxy-3-methylbut-2-enyl-diphosphate synthase: N643_11185. Alternatively: 1-Hydroxy-2-methyl-2-butenyl 4-diphosphate + H2O + Oxidized flavodoxin <=> 2-C-Methyl-D-erythritol 2,4-cyclodiphosphate + Reduced flavodoxin (R10859, EC 1.17.7.3). Catalysed by (E)-4-hydroxy-3-methylbut-2-enyl-diphosphate synthase: N643_11185.
7) 1-Hydroxy-2-methyl-2-butenyl 4-diphosphate <=> Isopentenyl diphosphate. 1-Hydroxy-2-methyl-2-butenyl 4-diphosphate + 2 Reduced ferredoxin + 2 H+ <=> Isopentenyl diphosphate + 2 Oxidized ferredoxin + H2O (R05884, EC 1.17.7.4). Catalysed by 4-hydroxy-3-methylbut-2-en-1-yl diphosphate reductase: ispH (N643_00225).
8) Isopentenyl diphosphate <=> Dimethylallyl diphosphate (R01123, EC 5.3.3.2). Catalysed by isopentenyl-diphosphate Delta-isomerase: N643_12915.

[Ubiquinone biosynthesis, O2-independent, prokaryotes, chorismate (+ polyprenyl-PP) => ubiquinol (module M00989, complete in this genome)]
1) Chorismate <=> 4-Hydroxybenzoate. Reaction R01302 (ubiC), as in step 1 of module M00117.
2) 4-Hydroxybenzoate + all-trans-Polyprenyl diphosphate <=> 4-Hydroxy-3-polyprenylbenzoate. Reaction R05000 (ubiA), as in step 2 of module M00117.
3) 4-Hydroxy-3-polyprenylbenzoate <=> 2-Polyprenylphenol. Reaction R04985 (N643_17580, N643_10490, N643_12405), as in step 3 of module M00117.
4) 2-Polyprenylphenol <=> 2-Polyprenyl-6-hydroxyphenol. 2-Polyprenylphenol + Prephenate + Acceptor <=> 2-Polyprenyl-6-hydroxyphenol + Phenylpyruvate + CO2 + Reduced acceptor (R13439, EC 1.97.1.15). Catalysed by 2-(all-trans-polyprenyl)phenol 6-hydroxylase (prephenate) UbiU: N643_14320; 2-(all-trans-polyprenyl)phenol 6-hydroxylase (prephenate) UbiV: N643_14325.
5) 2-Polyprenyl-6-hydroxyphenol <=> 2-Polyprenyl-6-methoxyphenol. Reaction R08769 (N643_10120), as in step 5 of module M00117.
6) 2-Polyprenyl-6-methoxyphenol <=> 2-Methoxy-6-all-trans-polyprenyl-1,4-benzoquinol. 2-Polyprenyl-6-methoxyphenol + Prephenate + Acceptor <=> 2-Methoxy-6-all-trans-polyprenyl-1,4-benzoquinol + Phenylpyruvate + CO2 + Reduced acceptor (R13440, EC 1.97.1.15). Catalysed by 2-(all-trans-polyprenyl)phenol 6-hydroxylase (prephenate) UbiU: N643_14320; 2-(all-trans-polyprenyl)phenol 6-hydroxylase (prephenate) UbiV: N643_14325.
7) 2-Methoxy-6-all-trans-polyprenyl-1,4-benzoquinol <=> 5-Methoxy-2-methyl-3-(all-trans-polyprenyl)benzene-1,4-diol. Reaction R09737 (ubiE), as in step 7 of module M00117.
8) 5-Methoxy-2-methyl-3-(all-trans-polyprenyl)benzene-1,4-diol <=> 3-Demethylubiquinol. 5-Methoxy-2-methyl-3-(all-trans-polyprenyl)benzene-1,4-diol + Prephenate + Acceptor <=> 3-Demethylubiquinol + Phenylpyruvate + CO2 + Reduced acceptor (R13441, EC 1.97.1.15). Catalysed by 2-(all-trans-polyprenyl)phenol 6-hydroxylase (prephenate) UbiU: N643_14320; 2-(all-trans-polyprenyl)phenol 6-hydroxylase (prephenate) UbiV: N643_14325.
9) 3-Demethylubiquinol <=> Ubiquinol. Reaction R12657 (N643_10120), as in step 9 of module M00117.

[Shikimate pathway, phosphoenolpyruvate + erythrose-4P => chorismate (module M00022, complete in this genome)]
1) Phosphoenolpyruvate + D-Erythrose 4-phosphate <=> 2-Dehydro-3-deoxy-D-arabino-heptonate 7-phosphate. Phosphoenolpyruvate + D-Erythrose 4-phosphate + H2O <=> 2-Dehydro-3-deoxy-D-arabino-heptonate 7-phosphate + Orthophosphate (R01826, EC 2.5.1.54). Catalysed by 3-deoxy-7-phosphoheptulonate synthase: N643_03305, N643_05720, N643_11625.
2) 2-Dehydro-3-deoxy-D-arabino-heptonate 7-phosphate <=> 3-Dehydroquinate. 2-Dehydro-3-deoxy-D-arabino-heptonate 7-phosphate <=> 3-Dehydroquinate + Orthophosphate (R03083, EC 4.2.3.4). Catalysed by 3-dehydroquinate synthase: aroB (N643_15345).
3) 3-Dehydroquinate <=> 3-Dehydroshikimate. 3-Dehydroquinate <=> 3-Dehydroshikimate + H2O (R03084, EC 4.2.1.10). Catalysed by 3-dehydroquinate dehydratase I: N643_05740.
4) 3-Dehydroshikimate <=> Shikimate. Shikimate + NADP+ <=> 3-Dehydroshikimate + NADPH + H+ (R02413, EC 1.1.1.25). Catalysed by shikimate dehydrogenase: N643_14925.
5) Shikimate <=> Shikimate 3-phosphate. ATP + Shikimate <=> ADP + Shikimate 3-phosphate (R02412, EC 2.7.1.71). Catalysed by shikimate kinase: aroL (N643_01635), aroK (N643_15350).
6) Shikimate 3-phosphate <=> 5-O-(1-Carboxyvinyl)-3-phosphoshikimate. Phosphoenolpyruvate + Shikimate 3-phosphate <=> Orthophosphate + 5-O-(1-Carboxyvinyl)-3-phosphoshikimate (R03460, EC 2.5.1.19). Catalysed by 3-phosphoshikimate 1-carboxyvinyltransferase: N643_04150.
7) 5-O-(1-Carboxyvinyl)-3-phosphoshikimate <=> Chorismate. 5-O-(1-Carboxyvinyl)-3-phosphoshikimate <=> Chorismate + Orthophosphate (R01714, EC 4.2.3.5). Catalysed by chorismate synthase: N643_10585.

[Tryptophan biosynthesis, chorismate => tryptophan (module M00023, complete in this genome)]
1) Chorismate <=> Anthranilate. Chorismate + Ammonia <=> Anthranilate + Pyruvate + H2O (R00985, EC 4.1.3.27). Catalysed by anthranilate synthase component I: N643_07640; anthranilate synthase/phosphoribosyltransferase: N643_07645. Alternatively: Chorismate + L-Glutamine <=> Anthranilate + Pyruvate + L-Glutamate (R00986, EC 4.1.3.27). Catalysed by anthranilate synthase component I: N643_07640; anthranilate synthase/phosphoribosyltransferase: N643_07645.
2) Anthranilate <=> N-(5-Phospho-D-ribosyl)anthranilate. N-(5-Phospho-D-ribosyl)anthranilate + Diphosphate <=> Anthranilate + 5-Phospho-alpha-D-ribose 1-diphosphate (R01073, EC 2.4.2.18). Catalysed by anthranilate synthase/phosphoribosyltransferase: N643_07645.
3) N-(5-Phospho-D-ribosyl)anthranilate <=> 1-(2-Carboxyphenylamino)-1-deoxy-D-ribulose 5-phosphate (R03509, EC 5.3.1.24). Catalysed by indole-3-glycerol phosphate synthase / phosphoribosylanthranilate isomerase: N643_07650.
4) 1-(2-Carboxyphenylamino)-1-deoxy-D-ribulose 5-phosphate <=> Indoleglycerol phosphate. 1-(2-Carboxyphenylamino)-1-deoxy-D-ribulose 5-phosphate <=> Indoleglycerol phosphate + CO2 + H2O (R03508, EC 4.1.1.48). Catalysed by indole-3-glycerol phosphate synthase / phosphoribosylanthranilate isomerase: N643_07650.
5) Indoleglycerol phosphate <=> L-Tryptophan. L-Serine + Indoleglycerol phosphate <=> L-Tryptophan + D-Glyceraldehyde 3-phosphate + H2O (R02722, EC 4.2.1.20). Catalysed by tryptophan synthase alpha chain: N643_07660; tryptophan synthase beta chain: N643_07655.

[Threonine biosynthesis, aspartate => homoserine => threonine (module M00018, complete in this genome)]
1) L-Aspartate <=> 4-Phospho-L-aspartate. ATP + L-Aspartate <=> ADP + 4-Phospho-L-aspartate (R00480, EC 2.7.2.4). Catalysed by aspartate kinase: N643_18500; bifunctional aspartokinase / homoserine dehydrogenase 1: thrA (N643_00005); bifunctional aspartokinase / homoserine dehydrogenase 2: metL (N643_18100).
2) 4-Phospho-L-aspartate <=> L-Aspartate 4-semialdehyde. L-Aspartate 4-semialdehyde + Orthophosphate + NADP+ <=> 4-Phospho-L-aspartate + NADPH + H+ (R02291, EC 1.2.1.11). Catalysed by aspartate-semialdehyde dehydrogenase: N643_15565.
3) L-Aspartate 4-semialdehyde <=> L-Homoserine. L-Homoserine + NAD+ <=> L-Aspartate 4-semialdehyde + NADH + H+ (R01773, EC 1.1.1.3). Catalysed by bifunctional aspartokinase / homoserine dehydrogenase 1: thrA; bifunctional aspartokinase / homoserine dehydrogenase 2: metL. Alternatively: L-Homoserine + NADP+ <=> L-Aspartate 4-semialdehyde + NADPH + H+ (R01775, EC 1.1.1.3). Catalysed by bifunctional aspartokinase / homoserine dehydrogenase 1: thrA; bifunctional aspartokinase / homoserine dehydrogenase 2: metL.
4) L-Homoserine <=> O-Phospho-L-homoserine. ATP + L-Homoserine <=> ADP + O-Phospho-L-homoserine (R01771, EC 2.7.1.39). Catalysed by homoserine kinase: N643_00010.
5) O-Phospho-L-homoserine <=> L-Threonine. O-Phospho-L-homoserine + H2O <=> L-Threonine + Orthophosphate (R01466, EC 4.2.3.1). Catalysed by threonine synthase: N643_00015.

[Trehalose biosynthesis, D-glucose-1P => trehalose (module M00565, complete in this genome)]
1) D-Glucose 1-phosphate <=> ADP-glucose. ATP + D-Glucose 1-phosphate <=> Diphosphate + ADP-glucose (R00948, EC 2.7.7.27). Catalysed by glucose-1-phosphate adenylyltransferase: glgC (N643_15550).
2) ADP-glucose <=> Amylose. ADP-glucose + Amylose <=> ADP + Amylose (R02421, EC 2.4.1.21). Catalysed by starch synthase: glgA (N643_15545).
3) Amylose <=> Starch (R02110, EC 2.4.1.18). Catalysed by 1,4-alpha-glucan branching enzyme: N643_15560.
4) Starch <=> Maltodextrin. Starch + n H2O <=> (n+1) Maltodextrin (R11261, EC 3.2.1.68). Catalysed by isoamylase: N643_06610.
5) Maltodextrin <=> 1-alpha-D-[(1->4)-alpha-D-Glucosyl](n-1)-alpha-D-glucopyranoside (R01824, EC 5.4.99.15). Catalysed by (1->4)-alpha-D-glucan 1-alpha-D-glucosylmutase: N643_06615.
6) 1-alpha-D-[(1->4)-alpha-D-Glucosyl](n-1)-alpha-D-glucopyranoside <=> alpha,alpha-Trehalose. 1-alpha-D-[(1->4)-alpha-D-Glucosyl](n-1)-alpha-D-glucopyranoside + H2O <=> alpha,alpha-Trehalose + Maltodextrin (R11256, EC 3.2.1.141). Catalysed by maltooligosyltrehalose trehalohydrolase: N643_06620.

[Pantothenate biosynthesis, valine/L-aspartate => pantothenate (module M00119, complete in this genome)]
1) L-Valine <=> 3-Methyl-2-oxobutanoic acid. Reaction R01214 (N643_17230), as in step 5 of module M00019.
2) 3-Methyl-2-oxobutanoic acid <=> 2-Dehydropantoate. 5,10-Methylenetetrahydrofolate + 3-Methyl-2-oxobutanoic acid + H2O <=> Tetrahydrofolate + 2-Dehydropantoate (R01226, EC 2.1.2.11). Catalysed by 3-methyl-2-oxobutanoate hydroxymethyltransferase: panB (N643_00820).
3) 2-Dehydropantoate <=> (R)-Pantoate. (R)-Pantoate + NADP+ <=> 2-Dehydropantoate + NADPH + H+ (R02472, EC 1.1.1.169). Catalysed by 2-dehydropantoate 2-reductase: N643_01810.
4) New starting compound: L-Aspartate <=> beta-Alanine. L-Aspartate <=> beta-Alanine + CO2 (R00489, EC 4.1.1.11). Catalysed by aspartate 1-decarboxylase: N643_00805.
5) (R)-Pantoate + beta-Alanine <=> Pantothenate. ATP + (R)-Pantoate + beta-Alanine <=> AMP + Diphosphate + Pantothenate (R02473, EC 6.3.2.1). Catalysed by pantoate--beta-alanine ligase: panC (N643_00815).

[Leucine biosynthesis, 2-oxoisovalerate => 2-oxoisocaproate (module M00432, complete in this genome)]
1) 3-Methyl-2-oxobutanoic acid + Acetyl-CoA <=> alpha-Isopropylmalate. alpha-Isopropylmalate + CoA <=> Acetyl-CoA + 3-Methyl-2-oxobutanoic acid + H2O (R01213, EC 2.3.3.13). Catalysed by 2-isopropylmalate synthase: N643_00485.
2) alpha-Isopropylmalate <=> (2R,3S)-3-Isopropylmalate. alpha-Isopropylmalate <=> 2-Isopropylmaleate + H2O (R03968, EC 4.2.1.33). Catalysed by 3-isopropylmalate/(R)-2-methylmalate dehydratase large subunit: N643_00475; 3-isopropylmalate/(R)-2-methylmalate dehydratase small subunit: leuD (N643_00470). Then: (2R,3S)-3-Isopropylmalate <=> 2-Isopropylmaleate + H2O (R04001, EC 4.2.1.33). Catalysed by 3-isopropylmalate/(R)-2-methylmalate dehydratase large subunit: N643_00475; 3-isopropylmalate/(R)-2-methylmalate dehydratase small subunit: leuD.
3) (2R,3S)-3-Isopropylmalate => 4-Methyl-2-oxopentanoate. (2R,3S)-3-Isopropylmalate + NAD+ <=> (2S)-2-Isopropyl-3-oxosuccinate + NADH + H+ (R04426, EC 1.1.1.85). Catalysed by 3-isopropylmalate dehydrogenase: N643_00480. Then: 4-Methyl-2-oxopentanoate + CO2 <=> (2S)-2-Isopropyl-3-oxosuccinate (R01652). Non-enzymatic.

[Phenylalanine biosynthesis, chorismate => phenylpyruvate => phenylalanine (module M00024, complete in this genome)]
1) Chorismate <=> Prephenate (R01715, EC 5.4.99.5). Catalysed by chorismate mutase: N643_05285; chorismate mutase / prephenate dehydratase: pheA (N643_11610); chorismate mutase / prephenate dehydrogenase: tyrA (N643_11620).
2) Prephenate <=> Phenylpyruvate. Prephenate <=> Phenylpyruvate + H2O + CO2 (R01373, EC 4.2.1.51). Catalysed by chorismate mutase / prephenate dehydratase: pheA.
3) Phenylpyruvate <=> L-Phenylalanine. L-Phenylalanine + 2-Oxoglutarate <=> Phenylpyruvate + L-Glutamate (R00694, EC 2.6.1.1, 2.6.1.57, 2.6.1.9). Catalysed by aspartate aminotransferase: N643_04250; histidinol-phosphate aminotransferase: N643_09205; aromatic-amino-acid transaminase: N643_18645.

[Cysteine biosynthesis, serine => cysteine (module M00021, complete in this genome)]
1) L-Serine <=> O-Acetyl-L-serine. L-Serine + Acetyl-CoA <=> O-Acetyl-L-serine + CoA (R00586, EC 2.3.1.30). Catalysed by serine O-acetyltransferase: cysE (N643_16315).
2) O-Acetyl-L-serine + Hydrogen sulfide <=> L-Cysteine. O-Acetyl-L-serine + Hydrogen sulfide <=> L-Cysteine + Acetate (R00897, EC 2.5.1.47). Catalysed by cysteine synthase: N643_01925, N643_10825.

[C10-C20 isoprenoid biosynthesis, bacteria (module M00364, complete in this genome)]
1) Dimethylallyl diphosphate + Isopentenyl diphosphate <=> Geranyl diphosphate. Dimethylallyl diphosphate + Isopentenyl diphosphate <=> Diphosphate + Geranyl diphosphate (R01658, EC 2.5.1.1). Catalysed by farnesyl diphosphate synthase: N643_01790.
2) Geranyl diphosphate + Isopentenyl diphosphate <=> trans,trans-Farnesyl diphosphate. Geranyl diphosphate + Isopentenyl diphosphate <=> Diphosphate + trans,trans-Farnesyl diphosphate (R02003, EC 2.5.1.10). Catalysed by farnesyl diphosphate synthase: N643_01790.
3) trans,trans-Farnesyl diphosphate + Isopentenyl diphosphate <=> Geranylgeranyl diphosphate. Reaction R02061. No gene is listed for this step.

[Heme biosynthesis, plants and bacteria, glutamate => heme (module M00121, partly present)]
1) L-Glutamate <=> L-Glutamyl-tRNA(Glu). tRNA(Glu) + L-Glutamate + ATP <=> L-Glutamyl-tRNA(Glu) + Diphosphate + AMP (R05578, EC 6.1.1.17). Catalysed by glutamyl-tRNA synthetase: gltX (N643_10770).
2) L-Glutamyl-tRNA(Glu) <=> (S)-4-Amino-5-oxopentanoate. L-Glutamyl-tRNA(Glu) + NADPH + H+ <=> (S)-4-Amino-5-oxopentanoate + tRNA(Glu) + NADP+ (R04109, EC 1.2.1.70). Catalysed by glutamyl-tRNA reductase: hemA (N643_07920).
3) (S)-4-Amino-5-oxopentanoate <=> 5-Aminolevulinate. Reaction R02272. No gene is listed for this step.
4) 5-Aminolevulinate <=> Porphobilinogen. 2 5-Aminolevulinate <=> Porphobilinogen + 2 H2O (R00036, EC 4.2.1.24). Catalysed by porphobilinogen synthase: N643_01555.
5) Porphobilinogen <=> Hydroxymethylbilane. 4 Porphobilinogen + H2O <=> Hydroxymethylbilane + 4 Ammonia (R00084, EC 2.5.1.61). Catalysed by hydroxymethylbilane synthase: hemC (N643_17400).
